Model Exported from COBRA Toolbox (hongzhonglu/yeast_GEM_multi_omics_analysis): genome-scale metabolic model of Saccharomyces cerevisiae S288C
File BY4741_Unstressed_1784042189_BY55.xml in the GitHub repository hongzhonglu/yeast_GEM_multi_omics_analysis.

The model has 2711 reactions, 2314 metabolites and 763 genes. Metabolites by compartment: cytoplasm 2314.

Subsystems (reactions, genes):
- Glycerophospholipid metabolism: 318, 21
- Exchange reaction: 273, 0
- SLIME reaction: 188, 0
- Transport [c, e]: 186, 83
- Glycerolipid metabolism: 123, 23
- Transport [c, m]: 106, 22
- Inositol phosphate metabolism: 102, 12
- Transport [erm, lp]: 78, 0
- Purine metabolism: 73, 43
- Transport [c, erm]: 72, 3
- Pyrimidine metabolism: 58, 30
- Transport [c, n]: 49, 0
- Transport [ce, erm]: 44, 0
- Transport [er, g]: 40, 0
- Transport [erm, vm]: 40, 0
- Transport [c, v]: 34, 9
- Transport [c, lp]: 34, 0
- Transport [erm, gm]: 33, 2
- Steroid biosynthesis: 30, 17
- Transport [c, ce]: 30, 5
- Transport [erm, mm]: 30, 0
- Glycolysis / gluconeogenesis: 29, 41
- Glycine, serine and threonine metabolism: 27, 22
- Transport [c, er]: 27, 3
- Cysteine and methionine metabolism: 26, 27
- Transport [c, p]: 26, 0
- Arginine and proline metabolism: 25, 14
- tRNA metabolism: 23, 24
- Fatty acid biosynthesis: 22, 12
- Terpenoid backbone biosynthesis: 22, 11
- Valine, leucine and isoleucine metabolism: 21, 11
- Biosynthesis of unsaturated fatty acids: 21, 5
- Phenylalanine, tyrosine and tryptophan biosynthesis: 18, 13
- Fatty acid ester pathway: 18, 20
- Pentose phosphate pathway: 16, 21
- Alanine, aspartate and glutamate metabolism: 14, 16
- Tryptophan metabolism: 14, 11
- Complex alcohol metabolism: 14, 14
- Transport [c, mm]: 14, 0
- Sulfur metabolism: 13, 12
- Pyruvate metabolism: 13, 13
- N-glycan biosynthesis: 13, 22
- Citrate cycle (TCA cycle): 13, 19
- Sphingoglycolipid metabolism: 13, 6
- Transport [c, g]: 13, 1
- Transport [c, vm]: 13, 0
- Histidine metabolism: 12, 9
- Folate biosynthesis: 12, 7
- Nicotinate and nicotinamide metabolism: 12, 16
- Porphyrin and chlorophyll metabolism: 12, 21
- Oxidative phosphorylation: 12, 55
- Thiamine metabolism: 12, 8
- Riboflavin metabolism: 11, 12
- Alternate carbon metabolism: 11, 4
- Glutathione metabolism: 11, 19
- Pantothenate and coa biosynthesis: 10, 10
- One carbon pool by folate: 10, 5
- Dipeptidases: 10, 2
- Tyrosine metabolism: 9, 7
- Growth: 9, 0
- Lysine metabolism: 8, 10
- Arginine biosynthesis: 8, 7
- Sphingolipid metabolism: 8, 4
- Transport [erm, n]: 8, 0
- Transport [vm, gm]: 8, 0
- Transport [vm, ce]: 8, 0
- Starch and sucrose metabolism: 7, 19
- Glyoxylate and dicarboxylate metabolism: 7, 3
- Amino sugar and nucleotide sugar metabolism: 6, 7
- Arachidonic acid metabolism: 6, 1
- Nitrogen metabolism: 6, 2
- Transport [c, gm]: 6, 0
- Pentose and glucuronate interconversions: 5, 1
- Galactose metabolism: 5, 2
- Transport [m, mm]: 5, 3
- Transport [p, m]: 5, 0
- Butanoate metabolism: 4, 5
- Ubiquinone and other terpenoid-quinone biosynthesis: 4, 1
- Beta-alanine metabolism: 4, 3
- Fructose and mannose metabolism: 4, 3
- Transport [erm, er]: 4, 0
- Propanoate metabolism: 3, 2
- Phenylalanine metabolism: 3, 5
- Vitamin b6 metabolism: 2, 1
- Biotin metabolism: 2, 1
- Fatty acid degradation: 2, 1
- C5-branched dibasic acid metabolism: 2, 0
- Superoxide metabolism: 2, 2
- Ascorbate and aldarate metabolism: 2, 1
- Taurine and hypotaurine metabolism: 2, 0
- Glycosylphosphatidylinositol (gpi)-anchor biosynthesis: 1, 2
- Transport [m, v]: 1, 2
- Insect hormone biosynthesis: 1, 1

Biomass reaction biomass pseudoreaction: 55.3 ATP + 55.3 H2O + lipid + protein + carbohydrate + RNA + DNA + cofactor + ion => 55.3 ADP + biomass + 55.3 H+ + 55.3 phosphate